AGORA2 Staphylococcus aureus M0197: Pyruvate metabolism
Organism: Staphylococcus aureus M0197
22 reactions and 26 genes.

1. aldehyde dehydrogenase (aminoacetaldehyde, nad[c]) (AACGLYDH), EC 1.2.1.3
   Aminoacetaldehyde + H2O + NAD+ <-> Glycine + 2 H+ + NADH  (cytosol)
   Genes: SWY_RS04880 or SWY_RS17795

2. acetoin dehydrogenase (ACTD), EC 1.1.1.5
   (R)-Acetoin + NAD+ -> Diacetyl + H+ + NADH  (cytosol)
   Genes: SWY_RS08330

3. 2-Oxogluterate synthase (AKGS), EC 1.2.4.2, 1.8.1.4, 2.3.1.61
   CO2 + NADH + Succinyl-CoA -> 2-Oxoglutarate + CoA + NAD+  (cytosol)
   Genes: SWY_RS14955 or SWY_RS14950

4. alcohol dehydrogenase (glycerol) (ALCD19), EC 1.1.1.1
   D-Glyceraldehyde + H+ + NADH <-> Glycerol + NAD+  (cytosol)
   Genes: SWY_RS10645 or SWY_RS08440

5. Dihydroxyacetone phosphotransferase (DHAPT), EC 2.7.1.121
   glycerone + Phosphoenolpyruvate -> Dihydroxyacetone phosphate + Pyruvate  (cytosol)
   Genes: SWY_RS10870 or SWY_RS10870 or SWY_RS10865 or SWY_RS10860

6. D-Lactate Dehydrogenase (LDH_D), EC 1.1.1.28
   D-lactate + NAD+ <-> H+ + NADH + Pyruvate  (cytosol)
   Genes: SWY_RS06845 or SWY_RS07025

7. pyruvate formate lyase (PFL), EC 2.3.1.54
   CoA + Pyruvate -> Acetyl-CoA + Formate  (cytosol)
   Genes: SWY_RS08820 or SWY_RS08825

8. acetaldehyde dehydrogenase (acetylating) (ACALD), EC 1.2.1.10
   Acetaldehyde + CoA + NAD+ <-> Acetyl-CoA + H+ + NADH  (cytosol)
   Genes: SWY_RS08440

9. Acetyl-CoA:carbon-dioxide ligase (ADP-forming) (ACCOACL), EC 6.4.1.2
   Acetyl-CoA + Carboxybiotin-carboxyl-carrier protein -> Holocarboxylase (biotin covalent bound to Lys residue of apoC) + Malonyl-CoA  (cytosol)
   Genes: SWY_RS16520 and SWY_RS16515

10. phosphotransacetylase (PTAr), EC 2.3.1.8
   Acetyl-CoA + phosphate <-> Acetyl phosphate + CoA  (cytosol)
   Genes: SWY_RS10560

11. acetate kinase (ACKr), EC 2.7.2.1
   Acetate + ATP <-> Acetyl phosphate + ADP  (cytosol)
   Genes: SWY_RS16570

12. acylphosphatase (2) (ACYP_2), EC 3.6.1.7
   Acetyl phosphate + H2O -> Acetate + H+ + phosphate  (cytosol)
   Genes: SWY_RS14910

13. pyruvate oxidase (POX), EC 1.2.2.2
   H2O + Pyruvate + Ubiquinone-8 -> Acetate + CO2 + Ubiquinol-8  (cytosol)
   Genes: SWY_RS06925 or SWY_RS06925

14. pyruvate decarboxylase (PYRDC), EC 4.1.1.1
   H+ + Pyruvate -> Acetaldehyde + CO2  (cytosol)
   Genes: SWY_RS08635

15. Hydroxyacylglutathione Hydrolase (GLYOX), EC 3.1.2.6
   H2O + (R)-S-lactoylglutathionate(1-) -> Reduced glutathione + H+ + D-lactate  (cytosol)
   Genes: SWY_RS15775

16. D-Lactate dehydrogenase irreversible (D_LACD), EC 1.1.2.4, 1.1.2.5
   2 Ferricytochrome c + D-lactate -> 2 Ferrocytochrome C + 2 H+ + Pyruvate  (cytosol)
   Genes: SWY_RS07025 or SWY_RS06845

17. D-lactate dehydrogenase (LDH_D2), EC 1.1.2.4
   D-lactate + Ubiquinone-8 -> Pyruvate + Ubiquinol-8  (cytosol)
   Genes: SWY_RS06845 or SWY_RS07025

18. Lactaldehyde Dehydrogenase (LCADi), EC 1.2.1.22
   H2O + (S)-lactaldehyde + NAD+ -> 2 H+ + L-lactate + NADH  (cytosol)
   Genes: SWY_RS08535

19. L-Lactate dehydrogenase, irreversible (L_LACD)
   2 Ferricytochrome c + L-lactate -> 2 Ferrocytochrome C + 2 H+ + Pyruvate  (cytosol)
   Genes: SWY_RS08895 or SWY_RS07235

20. L-Lactate dehydrogenase (ubiquinone) (L_LACD2), EC 1.1.2.3
   L-lactate + Ubiquinone-8 -> Pyruvate + Ubiquinol-8  (cytosol)
   Genes: SWY_RS07235 or SWY_RS08895

21. L-Lactate dehydrogenase (menaquinone) (L_LACD3), EC 1.1.2.3
   L-lactate + Menaquinone 8 -> Menaquinol 8 + Pyruvate  (cytosol)
   Genes: SWY_RS08895 or SWY_RS07235

22. Malic Enzyme (NADP) (ME2), EC 1.1.1.40
   L-malate + NADP+ -> CO2 + NADPH + Pyruvate  (cytosol)
   Genes: SWY_RS16525